KBase model GCF_000024105.1: Porphyrin and chlorophyll metabolism
Organism: Anaerococcus prevotii DSM 20548
19 reactions and 2 genes.
The model file names no subsystems; reactions are grouped by the subsystem or pathway that their identifiers have in BiGG, VMH, KEGG or MetaCyc, so a group may be only a fragment of its pathway.

reaction | equation | compartment | EC | gene rule | PMID
rxn05029_c0: ATP:cobinamide Cobeta-adenosyltransferase | ATP + H+ + Cobinamide → Triphosphate + Adenosyl cobinamide | cytosol | 2.5.1.17 | - | -
rxn03536_c0: Adenosyl cobinamide kinase | ATP + Adenosyl cobinamide → ADP + H+ + Adenosyl cobinamide phosphate | cytosol | 2.7.1.156 | - | -
rxn03537_c0: Adenosyl cobinamide phosphate guanyltransferase | GTP + Adenosyl cobinamide phosphate → PPi + H+ + Adenosylcobinamide-GDP | cytosol | 2.7.7.62 | - | -
rxn03538_c0: Adenosylcobalamin 5'-phosphate synthase | alpha-Ribazole + Adenosylcobinamide-GDP → H+ + GMP + Calomide | cytosol | 2.7.8.26 | - | -
rxn02897_c0: Nicotinate-nucleotide:dimethylbenzimidazole phospho-D-ribosyltransferase | Nicotinate ribonucleotide + Dimethylbenzimidazole → H+ + Niacin + alpha-Ribazole 5'-phosphate | cytosol | 2.4.2.21 | - | -
rxn03150_c0: alpha-ribazole 5-phosphate phosphatase | H2O + alpha-Ribazole 5'-phosphate → Phosphate + alpha-Ribazole | cytosol | 3.1.3.73 | - | -
rxn06937_c0: L-Glutamate:tRNA(Glu) ligase (AMP-forming) | ATP + L-Glutamate + tRNA-Glu → PPi + AMP + H+ + L-Glutamyl-tRNA-Glu | cytosol | 6.1.1.17, 6.1.1.24 | APRE_RS08425 | -
rxn06591_c0: L-glutamate-semialdehyde: NADP+ oxidoreductase(L-glutamyl-tRNA(Glu)-forming) | NADPH + H+ + L-Glutamyl-tRNA-Glu → NADP + L-Glutamate1-semialdehyde + tRNA-Glu | cytosol | 1.2.1.70 | - | -
rxn01629_c0: (S)-4-Amino-5-oxopentanoate 4,5-aminomutase | L-Glutamate1-semialdehyde → 5-Aminolevulinate | cytosol | 5.4.3.8 | - | -
rxn00029_c0: 5-aminolevulinate hydro-lyase (adding 5-aminolevulinate and cyclizing; porphobilinogen-forming) | 2 5-Aminolevulinate → 2 H2O + H+ + Porphobilinogen | cytosol | 4.2.1.24 | - | -
rxn00060_c0: porphobilinogen:(4-[2-carboxyethyl]-3-[carboxymethyl]pyrrol-2-yl)methyltransferase (hydrolysing) | H2O + 4 Porphobilinogen → 4 NH3 + Hydroxymethylbilane | cytosol | 2.5.1.61, 4.3.1.8 | - | -
rxn02264_c0: Hydroxymethylbilane hydro-lyase(cyclizing) | Hydroxymethylbilane → H2O + UroporphyrinogenIII | cytosol | 4.2.1.75 | - | -
rxn02287_c0: S-Adenosyl-L-methionine:uroporphyrin-III C-methyltransferase | 2 S-Adenosyl-L-methionine + UroporphyrinogenIII → 2 S-Adenosyl-homocysteine + H+ + Precorrin 2 | cytosol | 2.1.1.107 | - | -
rxn02774_c0: S-Adenosyl-L-methionine:uroporphyrin-III C-methyltransferase | NAD + Precorrin 2 → NADH + 2 H+ + Sirohydrochlorin | cytosol | 1.3.1.76 | - | -
rxn02056_c0: S-Adenosyl-L-methionine:uroporphyrin-III C-methyltransferase | Sirohydrochlorin + Fe2+ → 2 H+ + Siroheme | cytosol | 4.99.1.4 | - | -
rxn02288_c0: Uroporphyrinogen-III carboxy-lyase | 4 H+ + UroporphyrinogenIII → 4 CO2 + CoproporphyrinogenIII | cytosol | 4.1.1.37 | - | -
rxn02303_c0: Coproporphyrinogen:oxygen oxidoreductase(decarboxylating) | O2 + 2 H+ + CoproporphyrinogenIII ⇌ 2 H2O + 2 CO2 + ProtoporphyrinogenIX | cytosol | 1.3.3.3 | APRE_RS05990 | -
rxn02304_c0: Protoporphyrinogen-IX:oxygen oxidoreductase | 3 O2 + 2 ProtoporphyrinogenIX → 6 H2O + 2 Protoporphyrin | cytosol | 1.3.3.4 | - | -
rxn00224_c0: protoheme ferro-lyase (protoporphyrin-forming) | Protoporphyrin + Fe2+ → Heme + 2 H+ | cytosol | 4.99.1.1 | - | -